AGORA2 Enterobacter nov ERR2221249: Glycerophospholipid metabolism (part 1 of 2)
Organism: Enterobacter nov ERR2221249
190 reactions and 29 genes.

1. 14-methyl-hexa-decanoyl-ACP[acyl-carrier-protein] transferase, EC 2.3.1.180
   14-methyl-hexa-decanoyl-ACP + Coenzyme A <=> acyl carrier protein + fa12coa,Anteiso-C17:0 CoA Anteisoheptadecanoyl-CoA  (cytosol)
   Genes: ERR2221249.contigs.RAST.CDS.2042 or ERR2221249.contigs.RAST.CDS.3498

2. 2-methylbutanoyl-CoA[acyl-carrier-protein] transferase, EC 2.3.1.180
   2-methylbutanoyl-CoA(4-) + acyl carrier protein <=> 2-methylbutanoyl-ACP,2-methylbutyryl-ACP + Coenzyme A  (cytosol)
   Genes: ERR2221249.contigs.RAST.CDS.3498 or ERR2221249.contigs.RAST.CDS.2042

3. 12-methyl-tetra-decanoyl-ACP[acyl-carrier-protein] transferase, EC 2.3.1.180
   12-methyl-tetra-decanoyl-ACP + Coenzyme A <=> acyl carrier protein + fa4coa,Anteiso-C15:0 CoA Anteisopentadecanoyl-CoA  (cytosol)
   Genes: ERR2221249.contigs.RAST.CDS.3498 or ERR2221249.contigs.RAST.CDS.2042

4. 2-methylpropionyl-CoA[acyl-carrier-protein] transferase, EC 2.3.1.180
   acyl carrier protein + isobutyryl-CoA(4-) <=> 2-methylpropionyl-ACP,isobutyryl-ACP + Coenzyme A  (cytosol)
   Genes: ERR2221249.contigs.RAST.CDS.2042 or ERR2221249.contigs.RAST.CDS.3498

5. 14-methyl-pentadecanoyl-ACP[acyl-carrier-protein] transferase, EC 2.3.1.180
   14-methyl-pentadecanoyl-ACP + Coenzyme A <=> acyl carrier protein + fa6coa,Iso-C16:0 CoA Isohexadecanoyl-CoA  (cytosol)
   Genes: ERR2221249.contigs.RAST.CDS.3498 or ERR2221249.contigs.RAST.CDS.2042

6. 15-methyl-hexa-decanoyl-ACP[acyl-carrier-protein] transferase, EC 2.3.1.180
   15-methyl-hexa-decanoyl-ACP + Coenzyme A <=> acyl carrier protein + fa11coa, Iso-C17:0 CoA Isoheptadecanoyl-CoA  (cytosol)
   Genes: ERR2221249.contigs.RAST.CDS.2042 or ERR2221249.contigs.RAST.CDS.3498

7. 13-methyl-tetra-decanoyl-ACP[acyl-carrier-protein] transferase, EC 2.3.1.180
   13-methyl-tetra-decanoyl-ACP + Coenzyme A <=> acyl carrier protein + fa3coa,Iso-C15:0 CoA Isopentadecanoyl-CoA  (cytosol)
   Genes: ERR2221249.contigs.RAST.CDS.3498 or ERR2221249.contigs.RAST.CDS.2042

8. 12-methyl-tridecanoyl-ACP[acyl-carrier-protein] transferase, EC 2.3.1.180
   12-methyl-tridecanoyl-ACP + Coenzyme A <=> acyl carrier protein + fa1coa,Iso-C14:0 CoA Isotetradecanoyl-CoA  (cytosol)
   Genes: ERR2221249.contigs.RAST.CDS.2042 or ERR2221249.contigs.RAST.CDS.3498

9. 3-methylbutanoyl-CoA[acyl-carrier-protein] transferase, EC 2.3.1.180
   acyl carrier protein + Isovaleryl-CoA <=> 3-methylbutanoyl-ACP,isovaleryl-ACP + Coenzyme A  (cytosol)
   Genes: ERR2221249.contigs.RAST.CDS.3498 or ERR2221249.contigs.RAST.CDS.2042

10. hexadecanoyl-ACP[acyl-carrier-protein] transferase, EC 2.3.1.180
   Coenzyme A + Palmitoyl-ACP (n-C16:0ACP) <=> acyl carrier protein + Palmitoyl-CoA (n-C16:0CoA)  (cytosol)
   Genes: ERR2221249.contigs.RAST.CDS.2042 or ERR2221249.contigs.RAST.CDS.3498

11. stearyl-ACP[acyl-carrier-protein] transferase, EC 2.3.1.180
   Coenzyme A + Octadecanoyl-ACP (n-C18:0ACP) <=> acyl carrier protein + Stearoyl-CoA (n-C18:0CoA)  (cytosol)
   Genes: ERR2221249.contigs.RAST.CDS.3498 or ERR2221249.contigs.RAST.CDS.2042

12. tetradecanoyl-ACP[acyl-carrier-protein] transferase, EC 2.3.1.180
   Coenzyme A + Myristoyl-ACP (n-C14:0ACP) <=> acyl carrier protein + Tetradecanoyl-CoA (n-C14:0CoA)  (cytosol)
   Genes: ERR2221249.contigs.RAST.CDS.3498 or ERR2221249.contigs.RAST.CDS.2042

13. myristoyl-1-acylglycerol-3-phosphate O-acyltransferase, EC 2.3.1.51
   1-tetradecanoyl-sn-glycerol 3-phosphate + Tetradecanoyl-CoA (n-C14:0CoA) => Coenzyme A + 1,2-ditetradecanoyl-sn-glycerol 3-phosphate  (cytosol)
   Genes: ERR2221249.contigs.RAST.CDS.1785

14. CDP-diacylglycerol synthetase (n-C14:0), EC 2.7.7.41
   CTP + proton + 1,2-ditetradecanoyl-sn-glycerol 3-phosphate => CDP-1,2-ditetradecanoylglycerol + Diphosphate  (cytosol)
   Genes: ERR2221249.contigs.RAST.CDS.2117

15. CDP-Diacylglycerol pyrophostatase (n-C14:0), EC 3.6.1.26
   CDP-1,2-ditetradecanoylglycerol + Water => CMP + 2 proton + 1,2-ditetradecanoyl-sn-glycerol 3-phosphate  (cytosol)
   Genes: ERR2221249.contigs.RAST.CDS.4667

16. Phosphatidylglycerol synthase (n-C14:0), EC 2.7.8.5
   CDP-1,2-ditetradecanoylglycerol + Glycerol 3-phosphate => CMP + proton + Phosphatidylglycerophosphate (ditetradecanoyl, n-C14:0)  (cytosol)
   Genes: ERR2221249.contigs.RAST.CDS.3767

17. phosphatidylglycerol phosphate phosphatase (n-C14:0), EC 3.1.3.27
   Water + Phosphatidylglycerophosphate (ditetradecanoyl, n-C14:0) => Phosphatidylglycerol (ditetradecanoyl, n-C14:0) + hydrogenphosphate  (cytosol)
   Genes: ERR2221249.contigs.RAST.CDS.5604 or ERR2221249.contigs.RAST.CDS.3277

18. myristoyl-cardiolipin synthase, EC 2.7.8.-
   2 Phosphatidylglycerol (ditetradecanoyl, n-C14:0) <=> cardiolipin (tetratetradecanoyl, n-C14:0) + Glycerol  (cytosol)
   Genes: ERR2221249.contigs.RAST.CDS.4141 or ERR2221249.contigs.RAST.CDS.5877

19. palmitoyl-cardiolipin synthase, EC 2.7.8.-
   2 Phosphatidylglycerol (dihexadecanoyl, n-C16:0) <=> cardiolipin (tetrahexadecanoyl, n-C16:0) + Glycerol  (cytosol)
   Genes: ERR2221249.contigs.RAST.CDS.5877 or ERR2221249.contigs.RAST.CDS.4141

20. stearoyl-cardiolipin synthase, EC 2.7.8.-
   2 Phosphatidylglycerol (dioctadecanoyl, n-C18:0) <=> cardiolipin (tetraoctadecanoyl, n-C18:0) + Glycerol  (cytosol)
   Genes: ERR2221249.contigs.RAST.CDS.5877 or ERR2221249.contigs.RAST.CDS.4141

21. anteisopentadecanoyl-cardiolipin synthase, EC 2.7.8.-
   2 Phosphatidylglycerol (12-methyl-tetradecanoyl, anteiso-C15) <=> cardiolipin (12-methyl-tetradecanoyl, anteiso-C15) + Glycerol  (cytosol)
   Genes: ERR2221249.contigs.RAST.CDS.4141 or ERR2221249.contigs.RAST.CDS.5877

22. anteisoheptadecanoyl-cardiolipin synthase, EC 2.7.8.-
   2 Phosphatidylglycerol (14-methyl-hexadecanoyl, anteiso-C17) <=> cardiolipin (14-methyl-hexadecanoyl, anteiso-C17) + Glycerol  (cytosol)
   Genes: ERR2221249.contigs.RAST.CDS.5877 or ERR2221249.contigs.RAST.CDS.4141

23. isotetradecanoyl-cardiolipin synthase, EC 2.7.8.-
   2 Phosphatidylglycerol (12-methyltridecanoyl, iso-C14) <=> cardiolipin (12-methyl-tridecanoyl, iso-C14) + Glycerol  (cytosol)
   Genes: ERR2221249.contigs.RAST.CDS.5877 or ERR2221249.contigs.RAST.CDS.4141

24. isopentadecanoyl-cardiolipin synthase, EC 2.7.8.-
   2 Phosphatidylglycerol (13-methyltetradecanoyl, iso-C15) <=> cardiolipin (13-methyl-tetradecanoyl, iso-C15) + Glycerol  (cytosol)
   Genes: ERR2221249.contigs.RAST.CDS.5877 or ERR2221249.contigs.RAST.CDS.4141

25. isohexadecanoyl-cardiolipin synthase, EC 2.7.8.-
   2 Phosphatidylglycerol (14-methylpentadecanoyl, iso-C16) <=> cardiolipin (14-methyl-pentadecanoyl, iso-C16) + Glycerol  (cytosol)
   Genes: ERR2221249.contigs.RAST.CDS.4141 or ERR2221249.contigs.RAST.CDS.5877

26. isoheptadecanoyl-cardiolipin synthase, EC 2.7.8.-
   2 Phosphatidylglycerol (15-methyl-hexadecanoyl, iso-C17) <=> cardiolipin (15-methyl-hexadecanoyl, iso-C17) + Glycerol  (cytosol)
   Genes: ERR2221249.contigs.RAST.CDS.5877 or ERR2221249.contigs.RAST.CDS.4141

27. Glycerol dehydrogenase, EC 1.1.1.6
   Glycerol + Nicotinamide adenine dinucleotide => glycerone + proton + Nicotinamide adenine dinucleotide - reduced  (cytosol)
   Genes: ERR2221249.contigs.RAST.CDS.1517 or ERR2221249.contigs.RAST.CDS.2978 or ERR2221249.contigs.RAST.CDS.1463

28. dihydroxyacetone kinase, EC 2.7.1.29
   ATP + glycerone => ADP + Dihydroxyacetone phosphate + proton  (cytosol)
   Genes: ERR2221249.contigs.RAST.CDS.1521

29. Alkaline Phosphatase, EC 3.1.3.1
   Dihydroxyacetone phosphate + Water => glycerone + hydrogenphosphate  (cytosol)
   Genes: ERR2221249.contigs.RAST.CDS.5647

30. Glycerol-3-Phosphate Dehydrogenase (NAD), EC 1.1.1.94
   Glycerol 3-phosphate + Nicotinamide adenine dinucleotide <=> Dihydroxyacetone phosphate + proton + Nicotinamide adenine dinucleotide - reduced  (cytosol)
   Genes: ERR2221249.contigs.RAST.CDS.4611

31. Glycerol Kinase, EC 2.7.1.30
   ATP + Glycerol => ADP + Glycerol 3-phosphate + proton  (cytosol)
   Genes: ERR2221249.contigs.RAST.CDS.4671

32. glycerol-3-phosphate acyltransferase (C12:0), EC 2.3.1.15
   Dodecanoyl-ACP (n-C12:0ACP) + Glycerol 3-phosphate => 1-acyl-sn-glycerol 3-phosphate(2-) + acyl carrier protein  (cytosol)
   Genes: ERR2221249.contigs.RAST.CDS.1163 or (ERR2221249.contigs.RAST.CDS.1499 and ERR2221249.contigs.RAST.CDS.3500)

33. 1-tetradecanoyl-sn-glycerol 3-phosphate O-acyltransferase (n-C12:0), EC 2.3.1.51
   1-acyl-sn-glycerol 3-phosphate(2-) + Dodecanoyl-ACP (n-C12:0ACP) => acyl carrier protein + 1,2-didodecanoyl-sn-glycerol 3-phosphate  (cytosol)
   Genes: ERR2221249.contigs.RAST.CDS.1785

34. CDP-diacylglycerol synthetase (n-C12:0), EC 2.7.7.41
   CTP + proton + 1,2-didodecanoyl-sn-glycerol 3-phosphate => CDP-1,2-didodecanoylglycerol + Diphosphate  (cytosol)
   Genes: ERR2221249.contigs.RAST.CDS.2117

35. CDP-Diacylglycerol pyrophostatase (n-C12:0), EC 3.6.1.26
   CDP-1,2-didodecanoylglycerol + Water => CMP + 2 proton + 1,2-didodecanoyl-sn-glycerol 3-phosphate  (cytosol)
   Genes: ERR2221249.contigs.RAST.CDS.4667

36. Phosphatidylglycerol synthase (n-C12:0), EC 2.7.8.5
   CDP-1,2-didodecanoylglycerol + Glycerol 3-phosphate => CMP + proton + Phosphatidylglycerophosphate (didodecanoyl, n-C12:0)  (cytosol)
   Genes: ERR2221249.contigs.RAST.CDS.3767

37. phosphatidylglycerol phosphate phosphatase (n-C14:0), EC 3.1.3.27
   Water + Phosphatidylglycerophosphate (didodecanoyl, n-C12:0) => Phosphatidylglycerol (didodecanoyl, n-C12:0) + hydrogenphosphate  (cytosol)
   Genes: ERR2221249.contigs.RAST.CDS.5604 or ERR2221249.contigs.RAST.CDS.3277

38. Phosphatidylserine syntase (n-C12:0), EC 2.7.8.8
   CDP-1,2-didodecanoylglycerol + L-serine => CMP + proton + phosphatidylserine (didodecanoyl, n-C12:0)  (cytosol)
   Genes: ERR2221249.contigs.RAST.CDS.1388

39. Phosphatidylserine decarboxylase (n-C12:0), EC 4.1.1.65
   proton + phosphatidylserine (didodecanoyl, n-C12:0) => Carbon dioxide + phosphatidylethanolamine (didodecanoyl, n-C12:0)  (cytosol)
   Genes: ERR2221249.contigs.RAST.CDS.3022

40. Lysophospholipase L1 (2-acylglycerophosphotidate, n-C12:0), EC 3.1.1.5
   1-acyl-sn-glycerol 3-phosphate(2-) + Water => laurate + Glycerol 3-phosphate + proton  (cytosol)
   Genes: ERR2221249.contigs.RAST.CDS.1006

41. glycerol-3-phosphate acyltransferase (C14:0), EC 2.3.1.15
   Glycerol 3-phosphate + Myristoyl-ACP (n-C14:0ACP) => 1-tetradecanoyl-sn-glycerol 3-phosphate + acyl carrier protein  (cytosol)
   Genes: ERR2221249.contigs.RAST.CDS.1163 or (ERR2221249.contigs.RAST.CDS.3500 and ERR2221249.contigs.RAST.CDS.1499)

42. 1-tetradecanoyl-sn-glycerol 3-phosphate O-acyltransferase (n-C14:0), EC 2.3.1.51
   1-tetradecanoyl-sn-glycerol 3-phosphate + Myristoyl-ACP (n-C14:0ACP) => acyl carrier protein + 1,2-ditetradecanoyl-sn-glycerol 3-phosphate  (cytosol)
   Genes: ERR2221249.contigs.RAST.CDS.1785

43. Lysophospholipase L1 (2-acylglycerophosphotidate, n-C14:0), EC 3.1.1.5
   1-tetradecanoyl-sn-glycerol 3-phosphate + Water => Glycerol 3-phosphate + proton + tetradecanoate (n-C14:0)  (cytosol)
   Genes: ERR2221249.contigs.RAST.CDS.1006

44. glycerol-3-phosphate acyltransferase (C14:1), EC 2.3.1.15
   Glycerol 3-phosphate + cis-tetradec-7-enoyl-[acyl-carrier protein] (n-C14:1) => 1-tetradec-7-enoyl-sn-glycerol 3-phosphate + acyl carrier protein  (cytosol)
   Genes: ERR2221249.contigs.RAST.CDS.1163 or (ERR2221249.contigs.RAST.CDS.3500 and ERR2221249.contigs.RAST.CDS.1499)

45. 1-tetradec-7-enoyl-sn-glycerol 3-phosphate O-acyltransferase (n-C14:1), EC 2.3.1.51
   1-tetradec-7-enoyl-sn-glycerol 3-phosphate + cis-tetradec-7-enoyl-[acyl-carrier protein] (n-C14:1) => acyl carrier protein + 1,2-ditetradec-7-enoyl-sn-glycerol 3-phosphate  (cytosol)
   Genes: ERR2221249.contigs.RAST.CDS.1785

46. CDP-diacylglycerol synthetase (n-C14:1), EC 2.7.7.41
   CTP + proton + 1,2-ditetradec-7-enoyl-sn-glycerol 3-phosphate => CDP-1,2-ditetradec-7-enoylglycerol + Diphosphate  (cytosol)
   Genes: ERR2221249.contigs.RAST.CDS.2117

47. CDP-Diacylglycerol pyrophostatase (n-C14:1), EC 3.6.1.26
   CDP-1,2-ditetradec-7-enoylglycerol + Water => CMP + 2 proton + 1,2-ditetradec-7-enoyl-sn-glycerol 3-phosphate  (cytosol)
   Genes: ERR2221249.contigs.RAST.CDS.4667

48. Phosphatidylglycerol synthase (n-C14:1), EC 2.7.8.5
   CDP-1,2-ditetradec-7-enoylglycerol + Glycerol 3-phosphate => CMP + proton + Phosphatidylglycerophosphate (ditetradec-7-enoyl, n-C14:1)  (cytosol)
   Genes: ERR2221249.contigs.RAST.CDS.3767

49. phosphatidylglycerol phosphate phosphatase (n-C14:1), EC 3.1.3.27
   Water + Phosphatidylglycerophosphate (ditetradec-7-enoyl, n-C14:1) => Phosphatidylglycerol (ditetradec-7-enoyl, n-C14:1) + hydrogenphosphate  (cytosol)
   Genes: ERR2221249.contigs.RAST.CDS.5604 or ERR2221249.contigs.RAST.CDS.3277

50. Phosphatidylserine syntase (n-C14:1), EC 2.7.8.8
   CDP-1,2-ditetradec-7-enoylglycerol + L-serine => CMP + proton + phosphatidylserine (ditetradec-7-enoyl, n-C14:1)  (cytosol)
   Genes: ERR2221249.contigs.RAST.CDS.1388

51. Phosphatidylserine decarboxylase (n-C14:1), EC 4.1.1.65
   proton + phosphatidylserine (ditetradec-7-enoyl, n-C14:1) => Carbon dioxide + phosphatidylethanolamine (ditetradec-7-enoyl, n-C14:1)  (cytosol)
   Genes: ERR2221249.contigs.RAST.CDS.3022

52. Lysophospholipase L1 (2-acylglycerophosphotidate, n-C14:1), EC 3.1.1.5
   1-tetradec-7-enoyl-sn-glycerol 3-phosphate + Water => Glycerol 3-phosphate + proton + tetradecenoate (n-C14:1)  (cytosol)
   Genes: ERR2221249.contigs.RAST.CDS.1006

53. glycerol-3-phosphate acyltransferase (C16:0), EC 2.3.1.15
   Glycerol 3-phosphate + Palmitoyl-ACP (n-C16:0ACP) => 1-hexadecanoyl-sn-glycerol 3-phosphate + acyl carrier protein  (cytosol)
   Genes: ERR2221249.contigs.RAST.CDS.1163 or (ERR2221249.contigs.RAST.CDS.3500 and ERR2221249.contigs.RAST.CDS.1499)

54. palmitoyl-1-acylglycerol-3-phosphate O-acyltransferase, EC 2.3.1.51
   1-hexadecanoyl-sn-glycerol 3-phosphate + Palmitoyl-CoA (n-C16:0CoA) => Coenzyme A + 1,2-dihexadecanoyl-sn-glycerol 3-phosphate  (cytosol)
   Genes: ERR2221249.contigs.RAST.CDS.1785

55. CDP-diacylglycerol synthetase (n-C16:0), EC 2.7.7.41
   CTP + proton + 1,2-dihexadecanoyl-sn-glycerol 3-phosphate => CDP-1,2-dihexadecanoylglycerol + Diphosphate  (cytosol)
   Genes: ERR2221249.contigs.RAST.CDS.2117

56. CDP-Diacylglycerol pyrophostatase (n-C16:0), EC 3.6.1.26
   CDP-1,2-dihexadecanoylglycerol + Water => CMP + 2 proton + 1,2-dihexadecanoyl-sn-glycerol 3-phosphate  (cytosol)
   Genes: ERR2221249.contigs.RAST.CDS.4667

57. Phosphatidylglycerol synthase (n-C16:0), EC 2.7.8.5
   CDP-1,2-dihexadecanoylglycerol + Glycerol 3-phosphate => CMP + proton + Phosphatidylglycerophosphate (dihexadecanoyl, n-C16:0)  (cytosol)
   Genes: ERR2221249.contigs.RAST.CDS.3767

58. phosphatidylglycerol phosphate phosphatase (n-C16:0), EC 3.1.3.27
   Water + Phosphatidylglycerophosphate (dihexadecanoyl, n-C16:0) => Phosphatidylglycerol (dihexadecanoyl, n-C16:0) + hydrogenphosphate  (cytosol)
   Genes: ERR2221249.contigs.RAST.CDS.5604 or ERR2221249.contigs.RAST.CDS.3277

59. Phosphatidylserine syntase (n-C16:0), EC 2.7.8.8
   CDP-1,2-dihexadecanoylglycerol + L-serine => CMP + proton + phosphatidylserine (dihexadecanoyl, n-C16:0)  (cytosol)
   Genes: ERR2221249.contigs.RAST.CDS.1388

60. Phosphatidylserine decarboxylase (n-C16:0), EC 4.1.1.65
   proton + phosphatidylserine (dihexadecanoyl, n-C16:0) => Carbon dioxide + phosphatidylethanolamine (dihexadecanoyl, n-C16:0)  (cytosol)
   Genes: ERR2221249.contigs.RAST.CDS.3022

61. 1-hexadecanoyl-sn-glycerol 3-phosphate O-acyltransferase (n-C16:0), EC 2.3.1.51
   1-hexadecanoyl-sn-glycerol 3-phosphate + Palmitoyl-ACP (n-C16:0ACP) => acyl carrier protein + 1,2-dihexadecanoyl-sn-glycerol 3-phosphate  (cytosol)
   Genes: ERR2221249.contigs.RAST.CDS.1785

62. Lysophospholipase L1 (2-acylglycerophosphotidate, n-C16:0), EC 3.1.1.5
   1-hexadecanoyl-sn-glycerol 3-phosphate + Water => Glycerol 3-phosphate + proton + Hexadecanoate (n-C16:0)  (cytosol)
   Genes: ERR2221249.contigs.RAST.CDS.1006

63. glycerol-3-phosphate acyltransferase (C16:1), EC 2.3.1.15
   Glycerol 3-phosphate + cis-hexadec-9-enoyl-[acyl-carrier protein] (n-C16:1) => 1-hexadec-9-enoyl-sn-glycerol 3-phosphate + acyl carrier protein  (cytosol)
   Genes: ERR2221249.contigs.RAST.CDS.1163 or (ERR2221249.contigs.RAST.CDS.3500 and ERR2221249.contigs.RAST.CDS.1499)

64. 1-hexadec-7-enoyl-sn-glycerol 3-phosphate O-acyltransferase (n-C16:1), EC 2.3.1.51
   1-hexadec-9-enoyl-sn-glycerol 3-phosphate + cis-hexadec-9-enoyl-[acyl-carrier protein] (n-C16:1) => acyl carrier protein + 1,2-dihexadec-9-enoyl-sn-glycerol 3-phosphate  (cytosol)
   Genes: ERR2221249.contigs.RAST.CDS.1785

65. CDP-diacylglycerol synthetase (n-C16:1), EC 2.7.7.41
   CTP + proton + 1,2-dihexadec-9-enoyl-sn-glycerol 3-phosphate => CDP-1,2-dihexadec-9-enoylglycerol + Diphosphate  (cytosol)
   Genes: ERR2221249.contigs.RAST.CDS.2117

66. CDP-Diacylglycerol pyrophostatase (n-C16:1), EC 3.6.1.26
   CDP-1,2-dihexadec-9-enoylglycerol + Water => CMP + 2 proton + 1,2-dihexadec-9-enoyl-sn-glycerol 3-phosphate  (cytosol)
   Genes: ERR2221249.contigs.RAST.CDS.4667

67. Phosphatidylglycerol synthase (n-C16:1), EC 2.7.8.5
   CDP-1,2-dihexadec-9-enoylglycerol + Glycerol 3-phosphate => CMP + proton + Phosphatidylglycerophosphate (dihexadec-9-enoyl, n-C16:1)  (cytosol)
   Genes: ERR2221249.contigs.RAST.CDS.3767

68. phosphatidylglycerol phosphate phosphatase (n-C16:1), EC 3.1.3.27
   Water + Phosphatidylglycerophosphate (dihexadec-9-enoyl, n-C16:1) => Phosphatidylglycerol (dihexadec-9-enoyl, n-C16:1) + hydrogenphosphate  (cytosol)
   Genes: ERR2221249.contigs.RAST.CDS.5604 or ERR2221249.contigs.RAST.CDS.3277

69. Phosphatidylserine syntase (n-C16:1), EC 2.7.8.8
   CDP-1,2-dihexadec-9-enoylglycerol + L-serine => CMP + proton + phosphatidylserine (dihexadec-9-enoyl, n-C16:1)  (cytosol)
   Genes: ERR2221249.contigs.RAST.CDS.1388

70. Phosphatidylserine decarboxylase (n-C16:1), EC 4.1.1.65
   proton + phosphatidylserine (dihexadec-9-enoyl, n-C16:1) => Carbon dioxide + phosphatidylethanolamine (dihexadec-9enoyl, n-C16:1)  (cytosol)
   Genes: ERR2221249.contigs.RAST.CDS.3022

71. Lysophospholipase L1 (2-acylglycerophosphotidate, n-C16:1), EC 3.1.1.5
   1-hexadec-9-enoyl-sn-glycerol 3-phosphate + Water => Glycerol 3-phosphate + proton + Hexadecenoate (n-C16:1)  (cytosol)
   Genes: ERR2221249.contigs.RAST.CDS.1006

72. glycerol-3-phosphate acyltransferase (C18:0), EC 2.3.1.15
   Glycerol 3-phosphate + Octadecanoyl-ACP (n-C18:0ACP) => 1-octadecanoyl-sn-glycerol 3-phosphate + acyl carrier protein  (cytosol)
   Genes: ERR2221249.contigs.RAST.CDS.1163 or (ERR2221249.contigs.RAST.CDS.3500 and ERR2221249.contigs.RAST.CDS.1499)

73. stearoyl-1-acylglycerol-3-phosphate O-acyltransferase, EC 2.3.1.51
   1-octadecanoyl-sn-glycerol 3-phosphate + Stearoyl-CoA (n-C18:0CoA) => Coenzyme A + 1,2-dioctadecanoyl-sn-glycerol 3-phosphate  (cytosol)
   Genes: ERR2221249.contigs.RAST.CDS.1785

74. CDP-diacylglycerol synthetase (n-C18:0), EC 2.7.7.41
   CTP + proton + 1,2-dioctadecanoyl-sn-glycerol 3-phosphate => CDP-1,2-dioctadecanoylglycerol + Diphosphate  (cytosol)
   Genes: ERR2221249.contigs.RAST.CDS.2117

75. CDP-Diacylglycerol pyrophostatase (n-C18:0), EC 3.6.1.26
   CDP-1,2-dioctadecanoylglycerol + Water => CMP + 2 proton + 1,2-dioctadecanoyl-sn-glycerol 3-phosphate  (cytosol)
   Genes: ERR2221249.contigs.RAST.CDS.4667

76. Phosphatidylglycerol synthase (n-C18:0), EC 2.7.8.5
   CDP-1,2-dioctadecanoylglycerol + Glycerol 3-phosphate => CMP + proton + Phosphatidylglycerophosphate (dioctadecanoyl, n-C18:0)  (cytosol)
   Genes: ERR2221249.contigs.RAST.CDS.3767

77. phosphatidylglycerol phosphate phosphatase (n-C18:0), EC 3.1.3.27
   Water + Phosphatidylglycerophosphate (dioctadecanoyl, n-C18:0) => Phosphatidylglycerol (dioctadecanoyl, n-C18:0) + hydrogenphosphate  (cytosol)
   Genes: ERR2221249.contigs.RAST.CDS.5604 or ERR2221249.contigs.RAST.CDS.3277

78. Phosphatidylserine syntase (n-C18:0), EC 2.7.8.8
   CDP-1,2-dioctadecanoylglycerol + L-serine => CMP + proton + phosphatidylserine (dioctadecanoyl, n-C18:0)  (cytosol)
   Genes: ERR2221249.contigs.RAST.CDS.1388

79. Phosphatidylserine decarboxylase (n-C18:0), EC 4.1.1.65
   proton + phosphatidylserine (dioctadecanoyl, n-C18:0) => Carbon dioxide + phosphatidylethanolamine (dioctadecanoyl, n-C18:0)  (cytosol)
   Genes: ERR2221249.contigs.RAST.CDS.3022

80. 1-octadecanoyl-sn-glycerol 3-phosphate O-acyltransferase (n-C18:0), EC 2.3.1.51
   1-octadecanoyl-sn-glycerol 3-phosphate + Octadecanoyl-ACP (n-C18:0ACP) => acyl carrier protein + 1,2-dioctadecanoyl-sn-glycerol 3-phosphate  (cytosol)
   Genes: ERR2221249.contigs.RAST.CDS.1785

81. Lysophospholipase L1 (2-acylglycerophosphotidate, n-C18:0), EC 3.1.1.5
   1-octadecanoyl-sn-glycerol 3-phosphate + Water => Glycerol 3-phosphate + proton + octadecanoate (n-C18:0)  (cytosol)
   Genes: ERR2221249.contigs.RAST.CDS.1006

82. glycerol-3-phosphate acyltransferase (C18:1), EC 2.3.1.15
   Glycerol 3-phosphate + cis-octadec-11-enoyl-[acyl-carrier protein] (n-C18:1) => 1-octadec-11-enoyl-sn-glycerol 3-phosphate + acyl carrier protein  (cytosol)
   Genes: ERR2221249.contigs.RAST.CDS.1163 or (ERR2221249.contigs.RAST.CDS.3500 and ERR2221249.contigs.RAST.CDS.1499)

83. 1-octadec-7-enoyl-sn-glycerol 3-phosphate O-acyltransferase (n-C18:1), EC 2.3.1.51
   1-octadec-11-enoyl-sn-glycerol 3-phosphate + cis-octadec-11-enoyl-[acyl-carrier protein] (n-C18:1) => acyl carrier protein + 1,2-dioctadec-11-enoyl-sn-glycerol 3-phosphate  (cytosol)
   Genes: ERR2221249.contigs.RAST.CDS.1785

84. CDP-diacylglycerol synthetase (n-C18:1), EC 2.7.7.41
   CTP + proton + 1,2-dioctadec-11-enoyl-sn-glycerol 3-phosphate => CDP-1,2-dioctadec-11-enoylglycerol + Diphosphate  (cytosol)
   Genes: ERR2221249.contigs.RAST.CDS.2117

85. CDP-Diacylglycerol pyrophostatase (n-C18:1), EC 3.6.1.26
   CDP-1,2-dioctadec-11-enoylglycerol + Water => CMP + 2 proton + 1,2-dioctadec-11-enoyl-sn-glycerol 3-phosphate  (cytosol)
   Genes: ERR2221249.contigs.RAST.CDS.4667

86. Phosphatidylglycerol synthase (n-C18:1), EC 2.7.8.5
   CDP-1,2-dioctadec-11-enoylglycerol + Glycerol 3-phosphate => CMP + proton + Phosphatidylglycerophosphate (dioctadec-11-enoyl, n-C18:1)  (cytosol)
   Genes: ERR2221249.contigs.RAST.CDS.3767

87. phosphatidylglycerol phosphate phosphatase (n-C18:1), EC 3.1.3.27
   Water + Phosphatidylglycerophosphate (dioctadec-11-enoyl, n-C18:1) => Phosphatidylglycerol (dioctadec-11-enoyl, n-C18:1) + hydrogenphosphate  (cytosol)
   Genes: ERR2221249.contigs.RAST.CDS.5604 or ERR2221249.contigs.RAST.CDS.3277

88. Phosphatidylserine syntase (n-C18:1), EC 2.7.8.8
   CDP-1,2-dioctadec-11-enoylglycerol + L-serine => CMP + proton + phosphatidylserine (dioctadec-11-enoyl, n-C18:1)  (cytosol)
   Genes: ERR2221249.contigs.RAST.CDS.1388

89. Phosphatidylserine decarboxylase (n-C18:1), EC 4.1.1.65
   proton + phosphatidylserine (dioctadec-11-enoyl, n-C18:1) => Carbon dioxide + phosphatidylethanolamine (dioctadec-11-enoyl, n-C18:1)  (cytosol)
   Genes: ERR2221249.contigs.RAST.CDS.3022

90. Lysophospholipase L1 (2-acylglycerophosphotidate, n-C18:1), EC 3.1.1.5
   1-octadec-11-enoyl-sn-glycerol 3-phosphate + Water => Glycerol 3-phosphate + proton + octadecenoate (n-C18:1)  (cytosol)
   Genes: ERR2221249.contigs.RAST.CDS.1006

91. anteisopentadecanoyl-glycerol-3-phosphate O-acyltransferase, EC 2.3.1.15
   fa4coa,Anteiso-C15:0 CoA Anteisopentadecanoyl-CoA + Glycerol 3-phosphate + proton => 1-anteisopentadecanoyl-sn-glycerol 3-phosphate (12-methyl-tetradecanoyl, anteiso-C15) + Coenzyme A  (cytosol)
   Genes: ERR2221249.contigs.RAST.CDS.1163 or (ERR2221249.contigs.RAST.CDS.3500 and ERR2221249.contigs.RAST.CDS.1499)

92. anteisopentadecanoyl-1-acylglycerol-3-phosphate O-acyltransferase, EC 2.3.1.51
   1-anteisopentadecanoyl-sn-glycerol 3-phosphate (12-methyl-tetradecanoyl, anteiso-C15) + fa4coa,Anteiso-C15:0 CoA Anteisopentadecanoyl-CoA => Coenzyme A + proton + 1,2-dianteisopentadecanoyl-sn-glycerol 3-phosphate (12-methyl-tetradecanoyl, anteiso-C15)  (cytosol)
   Genes: ERR2221249.contigs.RAST.CDS.1785

93. anteisopentadecanoyl-phosphatidate cytidylyltransferase, EC 2.7.7.41
   CTP + proton + 1,2-dianteisopentadecanoyl-sn-glycerol 3-phosphate (12-methyl-tetradecanoyl, anteiso-C15) => CDP-1,2-dianteisopentadecanoylglycerol (12-methyl-tetradecanoyl, anteiso-C15) + Diphosphate  (cytosol)
   Genes: ERR2221249.contigs.RAST.CDS.2117

94. anteisopentadecanoyl-CDPdiacylglycerolsn-glycerol-3-phosphate 3-phosphatidyltransferase, EC 2.7.8.5
   CDP-1,2-dianteisopentadecanoylglycerol (12-methyl-tetradecanoyl, anteiso-C15) + Glycerol 3-phosphate => CMP + proton + Phosphatidylglycerophosphate (12-methyl-tetradecanoyl, anteiso-C15)  (cytosol)
   Genes: ERR2221249.contigs.RAST.CDS.3767

95. anteisopentadecanoyl-Phosphatidylglycerophosphate phosphohydrolase, EC 3.1.3.27
   Water + Phosphatidylglycerophosphate (12-methyl-tetradecanoyl, anteiso-C15) => Phosphatidylglycerol (12-methyl-tetradecanoyl, anteiso-C15) + hydrogenphosphate  (cytosol)
   Genes: ERR2221249.contigs.RAST.CDS.5604 or ERR2221249.contigs.RAST.CDS.3277

96. anteisopentadecanoyl-CDPdiacylglycerol-serine O-phosphatidyltransferase, EC 2.7.8.8
   CDP-1,2-dianteisopentadecanoylglycerol (12-methyl-tetradecanoyl, anteiso-C15) + L-serine => CMP + proton + Phosphatidylserine (12-methyl-tetradecanoyl, anteiso-C15)  (cytosol)
   Genes: ERR2221249.contigs.RAST.CDS.1388

97. anteisopentadecanoyl-phosphatidylserine decarboxylase, EC 4.1.1.65
   proton + Phosphatidylserine (12-methyl-tetradecanoyl, anteiso-C15) => Carbon dioxide + Phosphatidylethanolamine (12-methyl-tetradecanoyl, anteiso-C15)  (cytosol)
   Genes: ERR2221249.contigs.RAST.CDS.3022

98. anteisoheptadecanoyl-glycerol-3-phosphate O-acyltransferase, EC 2.3.1.15
   fa12coa,Anteiso-C17:0 CoA Anteisoheptadecanoyl-CoA + Glycerol 3-phosphate => 1-anteisoheptadecanoyl-sn-glycerol 3-phosphate (14-methyl-hexadecanoyl, anteiso-C17) + Coenzyme A  (cytosol)
   Genes: ERR2221249.contigs.RAST.CDS.1163 or (ERR2221249.contigs.RAST.CDS.1499 and ERR2221249.contigs.RAST.CDS.3500)